One subsystem of Path2Models BMID000000142782, a genome-scale metabolic model of Chlamydia trachomatis L2b/Canada2: 4 reactions and 3 genes.
The model assigns no subsystems; reactions are grouped by the KEGG pathway of their KEGG reaction, so a group may be only a fragment of its pathway. Arrows are two-way because the pipeline did not curate directions.

reaction | equation | compartment | EC | gene rule | PMID
L-glutamine:D-fructose-6-phosphate isomerase (deaminating) | L-glutamine zwitterion + beta-D-fructofuranose 6-phosphate(2-) ⇌ 2-ammonio-2-deoxy-D-glucopyranose 6-phosphate(1-) + L-glutamate | intracellular | 2.6.1.16 | L2BCAN2_00867 or MetaCyc_GJU4_869_MONOMER | -
L-Aspartate:2-oxoglutarate aminotransferase | oxaloacetate + L-glutamate ⇌ 2-oxoglutarate + L-aspartate(1-) | intracellular | 2.6.1.1 | MetaCyc_GJU4_672_MONOMER | -
IMP:L-aspartate ligase (GDP-forming) | H(+) + IMP(2-) + L-aspartate(1-) + GTP ⇌ 2 H(+) + GDP(2-) + N(6)-(1,2-dicarboxylatoethyl)-AMP(4-) + phosphate | intracellular | 6.3.4.4 | - | -
N6-(1,2-dicarboxyethyl)AMP AMP-lyase (fumarate-forming) | AMP + fumarate(2-) ⇌ N(6)-(1,2-dicarboxylatoethyl)-AMP(4-) | intracellular | 4.3.2.2 | - | -

Subsystem: Alanine, aspartate and glutamate metabolism